# Cardiolipin Biosynthesis CL(a-13:0/a-15:0/i-15:0/a-21:0) (SMP0044132, PW045036)

Organism: Homo sapiens
Category: Disease

## Summary
Cardiolipin (CL) is an important component of the inner mitochondrial membrane where it constitutes about 20% of the total lipid composition. It is essential for the optimal function of numerous enzymes that are involved in mitochondrial energy metabolism. (Wikipedia) Cardiolipin biosynthesis occurs mainly in the mitochondria, but there also exists an alternative synthesis route for CDP-diacylglycerol that takes place in the endoplasmic reticulum. This second route may supplement this pathway. All membrane-localized enzymes are coloured dark green in the image. First, dihydroxyacetone phosphate (or glycerone phosphate) from glycolysis is used by the cytosolic enzyme glycerol-3-phosphate dehydrogenase [NAD(+)] to synthesize sn-glycerol 3-phosphate. Second, the mitochondrial outer membrane enzyme glycerol-3-phosphate acyltransferase esterifies an acyl-group to the sn-1 position of sn-glycerol 3-phosphate to form 1-acyl-sn-glycerol 3-phosphate (lysophosphatidic acid or LPA). Third, the enzyme 1-acyl-sn-glycerol-3-phosphate acyltransferase converts LPA into phosphatidic acid (PA or 1,2-diacyl-sn-glycerol 3-phosphate) by esterifying an acyl-group to the sn-2 position of the glycerol backbone. PA is then transferred to the inner mitochondrial membrane to continue cardiolipin synthesis. Fourth, magnesium-dependent phosphatidate cytidylyltransferase catalyzes the conversion of PA into CDP-diacylglycerol. Fifth, CDP-diacylglycerol--glycerol-3-phosphate 3-phosphatidyltransferase synthesizes phosphatidylglycerophosphate (PGP). Sixth, phosphatidylglycerophosphatase and protein-tyrosine phosphatase dephosphorylates PGP to form phosphatidylglycerol (PG). Last, cardiolipin synthase catalyzes the synthesis of cardiolipin by transferring a phosphatidyl group from a second CDP-diacylglycerol to PG. It requires a divalent metal cation cofactor. Newly synthesized cardiolipins undergo remodeling, a process carried out by the enzyme tafazzin. A mutated tafazzin gene disrupts this post-synthetic remodeling and causes Barth syndrome (BTHS), an X-linked human disease (PMID: 16973164). BTHS patients seem to lack acyl specificity and consequently, many potential cardiolipin species can exist (PMID: 16226238).

## Steps
1. NADH + Dihydroxyacetone phosphate + Hydrogen Ion => NAD + Glycerol 3-phosphate; catalyst: Glycerol-3-phosphate dehydrogenase [NAD(+)], cytoplasmic (GPD1)
2. Anteisotridecanoyl-CoA + Glycerol 3-phosphate => Coenzyme A + LPA(a-13:0/0:0); catalyst: Glycerol-3-phosphate acyltransferase 1, mitochondrial (GPAM)
3. Anteisopentadecanoyl-CoA + LPA(a-13:0/0:0) => Coenzyme A + PA(a-13:0/a-15:0); catalyst: 1-acyl-sn-glycerol-3-phosphate acyltransferase epsilon (AGPAT5)
4. Cytidine triphosphate + PA(a-13:0/a-15:0) => CDP-DG(a-13:0/a-15:0) + Pyrophosphate; catalyst: Phosphatidate cytidylyltransferase 2 (CDS2); EC 2.7.7.41
5. CDP-DG(a-13:0/a-15:0) + Glycerol 3-phosphate => Cytidine monophosphate + PGP(a-13:0/a-15:0); catalyst: CDP-diacylglycerol--glycerol-3-phosphate 3-phosphatidyltransferase, mitochondrial (PGS1); EC 2.7.8.5
6. Water + PGP(a-13:0/a-15:0) => PG(a-13:0/a-15:0) + Phosphate; catalyst: Phosphatidylglycerophosphatase and protein-tyrosine phosphatase 1 (PTPMT1)
7. PG(a-13:0/a-15:0) + CDP-DG(i-15:0/a-21:0) => Cytidine monophosphate + CL(a-13:0/a-15:0/i-15:0/a-21:0); catalyst: Cardiolipin synthase (CRLS1)

## Linked pathways
Glycolysis via Dihydroxyacetone phosphate

## Proteins
Phosphatidate cytidylyltransferase 2 (CDS2, O95674); Cardiolipin synthase (CRLS1, Q9UJA2); CDP-diacylglycerol--glycerol-3-phosphate 3-phosphatidyltransferase, mitochondrial (PGS1, Q32NB8); Glycerol-3-phosphate acyltransferase 1, mitochondrial (GPAM, Q9HCL2); Glycerol-3-phosphate dehydrogenase [NAD(+)], cytoplasmic (GPD1, P21695); Phosphatidylglycerophosphatase and protein-tyrosine phosphatase 1 (PTPMT1, Q8WUK0); 1-acyl-sn-glycerol-3-phosphate acyltransferase epsilon (AGPAT5, Q9NUQ2)

## Metabolites
Anteisopentadecanoyl-CoA; Anteisotridecanoyl-CoA; CDP-DG(a-13:0/a-15:0); CDP-DG(i-15:0/a-21:0); CL(a-13:0/a-15:0/i-15:0/a-21:0); Coenzyme A; Cytidine monophosphate; Cytidine triphosphate; Dihydroxyacetone phosphate; Glycerol 3-phosphate; Hydrogen Ion; LPA(a-13:0/0:0); NAD; NADH; PA(a-13:0/a-15:0); PG(a-13:0/a-15:0); PGP(a-13:0/a-15:0); Phosphate; Pyrophosphate; Water

## References
PMID 16678169, PMID 21173190, PMID 22409430, PMID 18238778, PMID 16460752, PMID 24549054, PMID 7772607, PMID 14702039, PMID 17974005